One subsystem of EMBL GEMs Allisonella histaminiformans DSM 15230, a genome-scale metabolic model of Allisonella histaminiformans DSM 15230: 29 reactions.
The model file names no subsystems; reactions are grouped by the subsystem or pathway that their identifiers have in BiGG, VMH, KEGG or MetaCyc, so a group may be only a fragment of its pathway.

1. LalaDgluMdap (tripeptide) transport via diffusion (extracellular to periplasm)
   L-alanine-D-glutamate-meso-2,6-diaminoheptanedioate [extracellular space] <=> L-alanine-D-glutamate-meso-2,6-diaminoheptanedioate [periplasm]

2. 4-aminobutyrate transport via diffusion (extracellular to periplasm)
   4-Aminobutanoate [extracellular space] <=> 4-Aminobutanoate [periplasm]

3. Adenine transport via diffusion (extracellular to periplasm)
   Adenine [extracellular space] <=> Adenine [periplasm]

4. GlcNAc-anhMurNAc transport via diffusion (extracellular to periplasm)
   N-Acetyl-D-glucosamine(anhydrous)N-Acetylmuramic acid [extracellular space] <=> N-Acetyl-D-glucosamine(anhydrous)N-Acetylmuramic acid [periplasm]

5. L-arginine transport via diffusion (extracellular to periplasm)
   L-Arginine [extracellular space] <=> L-Arginine [periplasm]

6. Calcium (Ca+2) transport via diffusion (extracellular to periplasm), EC 3.6.3.8
   Calcium [extracellular space] <=> Calcium [periplasm]

7. Cadmium (Cd+2) transport via diffusion (extracellular to periplasm)
   Cadmium [extracellular space] <=> Cadmium [periplasm]

8. Chloride (Cl-1) transport via diffusion (extracellular to periplasm)
   Chloride [extracellular space] <=> Chloride [periplasm]

9. Copper (Cu+2) transport via diffusion (extracellular to periplasm)
   Cu2+ [extracellular space] <=> Cu2+ [periplasm]

10. D-Alanine transport via diffusion (extracellular to periplasm)
   D-Alanine [extracellular space] <=> D-Alanine [periplasm]

11. Formaldehyde transport via diffusion (extracellular to periplasm)
   Formaldehyde [extracellular space] <=> Formaldehyde [periplasm]

12. Iron (III) transport via diffusion (extracellular to periplasm)
   Fe3+ [extracellular space] <=> Fe3+ [periplasm]

13. Glycero-3-phosphoethanolamine transport via diffusion (extracellular to periplasm)
   Sn-Glycero-3-phosphoethanolamine [extracellular space] <=> Sn-Glycero-3-phosphoethanolamine [periplasm]

14. Glycerophoglycerol transport via diffusion (extracellular to periplasm)
   Glycerophosphoglycerol [extracellular space] <=> Glycerophosphoglycerol [periplasm]

15. L-glutamine transport via diffusion (extracellular to periplasm)
   L-Glutamine [extracellular space] <=> L-Glutamine [periplasm]

16. H2O transport via diffusion (extracellular to periplasm)
   H2O [extracellular space] <=> H2O [periplasm]
   Genes: none (spontaneous)

17. L-histidine transport via diffusion (extracellular to periplasm)
   L-Histidine [extracellular space] <=> L-Histidine [periplasm]

18. Indole transport via diffusion (extracellular to periplasm)
   Indole [extracellular space] <=> Indole [periplasm]

19. L-lysine transport via diffusion (extracellular to periplasm)
   L-Lysine [extracellular space] <=> L-Lysine [periplasm]

20. Magnesium (Mg+2) transport via diffusion (extracellular to periplasm)
   Magnesium [extracellular space] <=> Magnesium [periplasm]

21. Manganese (Mn+2) transport via diffusion (extracellular to periplasm)
   Mn2+ [extracellular space] <=> Mn2+ [periplasm]

22. Ammonia transport via diffusion (extracellular to periplasm)
   Ammonium [extracellular space] <=> Ammonium [periplasm]
   Genes: none (spontaneous)

23. Ornithine transport via diffusion (extracellular to periplasm)
   Ornithine [extracellular space] <=> Ornithine [periplasm]

24. Propionate transport via diffusion
   Propionate (n-C3:0) [extracellular space] <=> Propionate (n-C3:0) [periplasm]

25. L-proline transport via diffusion (extracellular to periplasm)
   L-Proline [extracellular space] <=> L-Proline [periplasm]

26. L-serine transport via diffusion (extracellular to periplasm)
   L-Serine [extracellular space] <=> L-Serine [periplasm]

27. D-tartrate transport via diffusion (extracellular to periplasm)
   D-tartrate [extracellular space] <=> D-tartrate [periplasm]

28. L-threonine transport via diffusion (extracellular to periplasm)
   L-Threonine [extracellular space] <=> L-Threonine [periplasm]

29. Uracil transport via diffusion (extracellular to periplasm)
   Uracil [extracellular space] <=> Uracil [periplasm]

Subsystem: Transport, Outer Membrane Porin